Cardiolipin Biosynthesis CL(10:0/a-13:0/18:2(9Z,11Z)/23:0) (SMP0179275)

Organism: Homo sapiens
Category: Metabolic

Summary
Cardiolipin (CL) is an important component of the inner mitochondrial membrane where it constitutes about 20% of the total lipid composition. It is essential for the optimal function of numerous enzymes that are involved in mitochondrial energy metabolism (Wikipedia). Cardiolipin biosynthesis occurs mainly in the mitochondria, but there also exists an alternative synthesis route for CDP-diacylglycerol that takes place in the endoplasmic reticulum. This second route may supplement this pathway. All membrane-localized enzymes are coloured dark green in the image. First, dihydroxyacetone phosphate (or glycerone phosphate) from glycolysis is used by the cytosolic enzyme glycerol-3-phosphate dehydrogenase [NAD(+)] to synthesize sn-glycerol 3-phosphate. Second, the mitochondrial outer membrane enzyme glycerol-3-phosphate acyltransferase esterifies an acyl-group to the sn-1 position of sn-glycerol 3-phosphate to form 1-acyl-sn-glycerol 3-phosphate (lysophosphatidic acid or LPA). Third, the enzyme 1-acyl-sn-glycerol-3-phosphate acyltransferase converts LPA into phosphatidic acid (PA or 1,2-diacyl-sn-glycerol 3-phosphate) by esterifying an acyl-group to the sn-2 position of the glycerol backbone. PA is then transferred to the inner mitochondrial membrane to continue cardiolipin synthesis. Fourth, magnesium-dependent phosphatidate cytidylyltransferase catalyzes the conversion of PA into CDP-diacylglycerol. Fifth, CDP-diacylglycerol--glycerol-3-phosphate 3-phosphatidyltransferase synthesizes phosphatidylglycerophosphate (PGP). Sixth, phosphatidylglycerophosphatase and protein-tyrosine phosphatase dephosphorylates PGP to form phosphatidylglycerol (PG). Last, cardiolipin synthase catalyzes the synthesis of cardiolipin by transferring a phosphatidyl group from a second CDP-diacylglycerol to PG. It requires a divalent metal cation cofactor.

References
PMID 16678169, PMID 21173190, PMID 22409430, PMID 16460752, PMID 24549054, PMID 7772607, PMID 14702039, PMID 17974005